purine nucleobases degradation II (anaerobic) in an organism or community that the file does not name
Subsystem of GCA_000828055.2 (dienerlab/2026_strain_course), a genome-scale metabolic model of an organism or community that the file does not name. It holds 13 reactions and 17 genes.

1. acetyl-CoA:phosphate acetyltransferase, EC 2.3.1.8
   Phosphate + Acetyl-CoA <=> CoA + Acetylphosphate  (cytosol)
   Genes: CP010523_2_1320 or CP010523_2_1423 or CP010523_2_899

2. ATP:acetate phosphotransferase, EC 2.7.2.15, 2.7.2.1
   ATP + Acetate <=> ADP + Acetylphosphate  (cytosol)
   Genes: CP010523_2_1317 or CP010523_2_1318 or CP010523_2_1424 or CP010523_2_1820 or CP010523_2_1908 or CP010523_2_889

3. 5,10-methylenetetrahydrofolate:NADP+ oxidoreductase, EC 1.5.1.5
   NADP + 5-10-Methylenetetrahydrofolate <=> NADPH + 5-10-Methenyltetrahydrofolate  (cytosol)
   Genes: CP010523_2_3898

4. 5,10-Methenyltetrahydrofolate 5-hydrolase(decyclizing), EC 3.5.4.9
   H2O + 5-10-Methenyltetrahydrofolate <=> H+ + 10-Formyltetrahydrofolate  (cytosol)
   Genes: CP010523_2_3898

5. 10-Formyltetrahydrofolate amidohydrolase, EC 3.5.1.10
   H2O + 10-Formyltetrahydrofolate => H+ + Formate + Tetrahydrofolate  (cytosol)
   Genes: CP010523_2_1989

6. Formate:NAD+ oxidoreductase, EC 1.17.1.9
   NAD + Formate => CO2 + NADH  (cytosol)
   Genes: CP010523_2_2355 or CP010523_2_5028

7. 5,10-Methylenetetrahydrofolate:glycine hydroxymethyltransferase, EC 2.1.2.1
   H2O + Glycine + 5-10-Methylenetetrahydrofolate <=> L-Serine + Tetrahydrofolate  (cytosol)
   Genes: CP010523_2_1239

8. L-serine ammonia-lyase, EC 4.3.1.19
   L-Serine => NH3 + Pyruvate  (cytosol)
   Genes: CP010523_2_1906 or CP010523_2_4950

9. pyruvate ferredoxin oxidoreductase, EC 1.2.7.1
   H+ + CO2 + Acetyl-CoA + 2 Reducedferredoxin <=> Pyruvate + CoA + 2 Oxidizedferredoxin  (cytosol)

10. 5,10-methylenetetrahydromethanopterin:glycine hydroxymethyltransferase, EC 2.1.2.1
   L-Serine + H4MPT => H2O + Glycine + 5,10-Methylenetetrahydromethanopterin  (cytosol)
   Genes: CP010523_2_1239 Closed in the default model.

11. ATP:propanoate phosphotransferase, EC 2.7.2.15, 2.7.2.1
   ATP + Propionate <=> ADP + Propionyl phosphate  (cytosol)
   Genes: CP010523_2_1317 or CP010523_2_1318 or CP010523_2_1424 or CP010523_2_1820 or CP010523_2_1908 or CP010523_2_889

12. Guanine aminohydrolase, EC 3.5.4.3
   H2O + H+ + Guanine => NH3 + XAN  (cytosol)
   Genes: CP010523_2_2426

13. 2-iminopropanoate deaminase, EC 3.5.99.10
   H2O + 2-iminiopropanoate => NH3 + Pyruvate  (cytosol)

Genes: CP010523_2_1906, CP010523_2_4950, CP010523_2_1320, CP010523_2_1423, CP010523_2_899, CP010523_2_1317, CP010523_2_1318, CP010523_2_1424, CP010523_2_1820, CP010523_2_1908, CP010523_2_889, CP010523_2_2355, CP010523_2_5028, CP010523_2_1989, CP010523_2_1239, CP010523_2_3898, CP010523_2_2426